One subsystem of SRR9219961.asm1 (Gibbons-Lab/2021_microbiome_course_data), a genome-scale metabolic model of an organism or community that the file does not name: 54 reactions and 61 genes.
The model file names no subsystems; reactions are grouped by the subsystem or pathway that their identifiers have in BiGG, VMH, KEGG or MetaCyc, so a group may be only a fragment of its pathway.

1. Calcium / sodium antiporter (1:1)
   Calcium [cytosol] + Sodium [periplasm] <=> Calcium [periplasm] + Sodium [cytosol]

2. Cuprous Oxidase (Cu+1), EC 1.16.3
   4 Cu+ + 4 H+ + O2 => 4 Copper + 2 H2O  (periplasm)
   Genes: k141_167_17

3. Copper (Cu+2) ABC transporter (periplasm), EC 3.6.3.4
   ATP [cytosol] + Copper [cytosol] + H2O [cytosol] => ADP [cytosol] + Copper [periplasm] + H+ [cytosol] + Phosphate [cytosol]
   Genes: k141_13_12 or k141_13_17 or k141_151_4

4. FMNH2-dependent monooxygenase (methanesulfonate), EC 1.14.14.34, 1.14.14.5
   Reduced FMN + Methanesulfonate + O2 => Formaldehyde + FMN C17H19N4O9P + H2O + H+ + Sulfite  (cytosol)

5. Iron transport from ferric-dicitrate via ABC system (periplasm)
   ATP [cytosol] + Fe(III)dicitrate [periplasm] + H2O [cytosol] => ADP [cytosol] + 2 Citrate [cytosol] + Iron (Fe3+) [cytosol] + H+ [cytosol] + Phosphate [cytosol]
   Genes: k141_220_65 or k141_242_54 or k141_72_3 or (k141_242_52 and k141_242_54) or (k141_64_6 and k141_64_7 and k141_64_8)

6. Fe-enterobactin transport via ABC system (periplasm), EC 3.6.3.34
   ATP [cytosol] + Fe-enterobactin [periplasm] + H2O [cytosol] => ADP [cytosol] + Fe-enterobactin [cytosol] + H+ [cytosol] + Phosphate [cytosol]
   Genes: (k141_64_7 and k141_64_8) or (k141_64_6 and k141_64_7 and k141_64_8)

7. Fe-enterobactin reduction (Fe(III)-unloading)
   2 Fe-enterobactin + Reduced riboflavin => 2 Enterochelin + 2 Fe2+ + 2 H+ + Riboflavin C17H20N4O6  (cytosol)

8. Iron (Fe+2) transport out via proton antiport (periplasm)
   Fe2+ [cytosol] + H+ [periplasm] => Fe2+ [periplasm] + H+ [cytosol]
   Genes: k141_168_21 or k141_75_22

9. Iron (II) transport via ABC system (periplasm)
   ATP [cytosol] + Fe2+ [periplasm] + H2O [cytosol] => ADP [cytosol] + Fe2+ [cytosol] + H+ [cytosol] + Phosphate [cytosol]
   Genes: k141_220_73 or (k141_100_3 and k141_2_13 and k141_2_14)

10. Ferroxidase, EC 1.16.3.1
   4 Fe2+ + 4 H+ + O2 => 4 Iron (Fe3+) + 2 H2O  (cytosol)
   Genes: k141_196_2

11. Iron (II) transport in via proton symport (periplasm)
   Fe2+ [periplasm] + H+ [periplasm] => Fe2+ [cytosol] + H+ [cytosol]
   Genes: k141_100_4 or k141_41_45

12. Ferroxidase, EC 1.16.3.1
   4 Fe2+ + 4 H+ + O2 => 4 Iron (Fe3+) + 2 H2O  (periplasm)
   Genes: k141_167_17

13. Iron (III) transport via ABC system (periplasm to cytoplasm), EC 3.6.3.30
   ATP [cytosol] + Iron (Fe3+) [periplasm] + H2O [cytosol] => ADP [cytosol] + Iron (Fe3+) [cytosol] + H+ [cytosol] + Phosphate [cytosol]
   Genes: k141_201_65

14. Enterochelin transport (secretion periplasm)
   Enterochelin [periplasm] + H+ [periplasm] => Enterochelin [extracellular space] + H+ [cytosol]

15. Hydrogen sulfide oxidation
   Hydrogen sulfide + 2 O2 => 2 H+ + Sulfate  (cytosol)
   Genes: none (spontaneous)

16. Mercury (Hg+2) ABC transporter (periplasm)
   ATP [cytosol] + H2O [cytosol] + Mercury charged 2 [cytosol] => ADP [cytosol] + H+ [cytosol] + Mercury charged 2 [periplasm] + Phosphate [cytosol]
   Genes: k141_13_12 or k141_151_4

17. Mercury (Hg+2) transport out via proton antiport (periplasm)
   H+ [periplasm] + Mercury charged 2 [cytosol] => H+ [cytosol] + Mercury charged 2 [periplasm]
   Genes: k141_168_21 or k141_75_22

18. Magnesium (Mg+2) ABC transporter (ubtake, periplasm), EC 3.6.3.2
   ATP [cytosol] + H2O [cytosol] + Magnesium [periplasm] => ADP [cytosol] + H+ [cytosol] + Magnesium [cytosol] + Phosphate [cytosol]
   Genes: k141_181_38 or k141_220_41 or k141_84_7

19. Nitrious oxide transport (diffusion)
   Nitrous oxide [periplasm] <=> Nitrous oxide [cytosol]
   Genes: none (spontaneous)

20. Sodium transport out via proton antiport (cytoplasm to periplasm)
   H+ [periplasm] + Sodium [cytosol] => H+ [cytosol] + Sodium [periplasm]
   Genes: k141_121_60 or k141_181_44

21. Ammonia reversible transport (periplasm)
   Ammonium [periplasm] <=> Ammonium [cytosol]
   Genes: none (spontaneous)

22. O2 transport via diffusion (periplasm)
   O2 [periplasm] <=> O2 [cytosol]
   Genes: none (spontaneous)

23. Phosphate transport via ABC system (uptake, periplasm), EC 3.6.3.27
   ATP [cytosol] + H2O [cytosol] + Phosphate [periplasm] => ADP [cytosol] + H+ [cytosol] + 2 Phosphate [cytosol]
   Genes: k141_41_27 or (k141_41_24 and k141_41_27) or (k141_41_24 and k141_41_25 and k141_41_27) or (k141_13_28 and k141_41_24 and k141_41_26 and k141_41_27)

24. Salmochelin S4 Fe III transport via ABC system periplasm
   ATP [cytosol] + H2O [cytosol] + Salmochelin-S4-Fe-III [periplasm] => ADP [cytosol] + H+ [cytosol] + Phosphate [cytosol] + Salmochelin-S4-Fe-III [cytosol]
   Genes: (k141_64_7 and k141_64_8) or (k141_64_6 and k141_64_7 and k141_64_8)

25. Salmochelin S4 Fe III reduction Fe III unloading
   Reduced riboflavin + 2 Salmochelin-S4-Fe-III => 2 Fe2+ + 4 H+ + Riboflavin C17H20N4O6 + 2 Salmochelin-S4  (cytosol)

26. Salmochelin S4 transport secretion periplasm
   H+ [periplasm] + Salmochelin-S4 [periplasm] => H+ [cytosol] + Salmochelin-S4 [extracellular space]

27. Selenite transport via diffusion, cytosol
   Selenite [extracellular space] <=> Selenite [cytosol]

28. Selenatenate transport via ABC system (periplasm)
   ATP [cytosol] + H2O [cytosol] + Selenate [periplasm] => ADP [cytosol] + H+ [cytosol] + Phosphate [cytosol] + Selenate [cytosol]
   Genes: k141_120_55 or k141_201_13 or (k141_133_9 and k141_145_7 and k141_156_25)

29. SELt
   Selenate [extracellular space] <=> Selenate [cytosol]

30. Selenate transport via proton symport (periplasm)
   2 H+ [periplasm] + Selenate [periplasm] => 2 H+ [cytosol] + Selenate [cytosol]
   Genes: k141_133_9 and k141_145_7 and k141_156_25

31. Selenite ABC transporter (periplasm)
   ATP [cytosol] + H2O [cytosol] + Selenite [periplasm] => ADP [cytosol] + H+ [cytosol] + Phosphate [cytosol] + Selenite [cytosol]
   Genes: k141_133_9 and k141_145_7 and k141_156_25

32. Selenite transport via proton symport (periplasm)
   H+ [periplasm] + Selenite [periplasm] => H+ [cytosol] + Selenite [cytosol]
   Genes: k141_133_9 and k141_145_7 and k141_156_25

33. Sulfate transport in via proton symport (periplasm to cytoplasm)
   H+ [periplasm] + Sulfate [periplasm] => H+ [cytosol] + Sulfate [cytosol]
   Genes: k141_169_42

34. Sulfate transport via ABC system (periplasm), EC 3.6.3.25
   ATP [cytosol] + H2O [cytosol] + Sulfate [periplasm] => ADP [cytosol] + H+ [cytosol] + Phosphate [cytosol] + Sulfate [cytosol]
   Genes: k141_120_55 or k141_169_56 or k141_81_16 or (k141_121_43 and k141_81_16) or (k141_133_10 and k141_220_76) or (k141_133_9 and k141_145_7) or (k141_145_7 and k141_156_25) or (k141_133_9 and k141_145_7 and k141_156_25)

35. Thiosulfate transport via ABC system (periplasm), EC 3.6.3.25
   ATP [cytosol] + H2O [cytosol] + Thiosulfate [periplasm] => ADP [cytosol] + H+ [cytosol] + Phosphate [cytosol] + Thiosulfate [cytosol]
   Genes: k141_120_55 or k141_169_56 or (k141_133_9 and k141_145_7) or (k141_145_7 and k141_156_25) or (k141_133_9 and k141_145_7 and k141_156_25)

36. Cadmium (Cd+2) ABC transporter (periplasm), EC 3.6.3.3, 3.6.3.46
   ATP [cytosol] + Cadmium [cytosol] + H2O [cytosol] => ADP [cytosol] + Cadmium [periplasm] + H+ [cytosol] + Phosphate [cytosol]
   Genes: k141_13_12 or k141_151_4

37. Cadmium (+2) transport in via permease (no H+)
   Cadmium [periplasm] => Cadmium [cytosol]

38. Cadmium (Cd+2) transport out via proton antiport (periplasm)
   Cadmium [cytosol] + H+ [periplasm] => Cadmium [periplasm] + H+ [cytosol]
   Genes: k141_168_21 or k141_75_22

39. Chloride transport out via proton antiport (2:1) (periplasm)
   2 Chloride [cytosol] + H+ [periplasm] => 2 Chloride [periplasm] + H+ [cytosol]
   Genes: k141_119_18

40. Chloride ion transport in via diffusion (periplasm)
   Chloride [periplasm] => Chloride [cytosol]

41. Cobalt (Co+2) ABC transporter (periplasm)
   ATP [cytosol] + Co2+ [cytosol] + H2O [cytosol] => ADP [cytosol] + Co2+ [periplasm] + H+ [cytosol] + Phosphate [cytosol]
   Genes: k141_13_12 or k141_151_4 or k141_183_27 or (k141_201_52 and k141_242_30 and k141_242_32)

42. Cobalt II transport via ABC system periplasm I
   ATP [cytosol] + Co2+ [periplasm] + H2O [cytosol] => ADP [cytosol] + Co2+ [cytosol] + H+ [cytosol] + Phosphate [cytosol]
   Genes: k141_242_31 or k141_66_8 or (k141_201_52 and k141_242_30 and k141_242_32)

43. Cobalt (Co+2) transport out via proton antiport (periplasm)
   Co2+ [cytosol] + H+ [periplasm] => Co2+ [periplasm] + H+ [cytosol]
   Genes: k141_168_21 or k141_75_22

44. Potassium ABC transporter (periplasm), EC 3.6.3.10, 3.6.3.12
   ATP [cytosol] + H2O [cytosol] + Potassium [periplasm] => ADP [cytosol] + H+ [cytosol] + Potassium [cytosol] + Phosphate [cytosol]
   Genes: k141_201_102

45. Potassium transport out via proton antiport (periplasm)
   H+ [periplasm] + Potassium [cytosol] => H+ [cytosol] + Potassium [periplasm]
   Genes: k141_121_60

46. Potassium transport in via proton symport (periplasm)
   H+ [periplasm] + Potassium [periplasm] => H+ [cytosol] + Potassium [cytosol]
   Genes: k141_120_33 or k141_71_26

47. Manganese (Mn+2) transport out via proton antiport (periplasm)
   H+ [periplasm] + Manganese [cytosol] => H+ [cytosol] + Manganese [periplasm]
   Genes: k141_168_21 or k141_75_22

48. Manganese Mn2 transport via ABC system periplasm, EC 3.6.3.35
   ATP [cytosol] + H2O [cytosol] + Manganese [periplasm] => ADP [cytosol] + H+ [cytosol] + Manganese [cytosol] + Phosphate [cytosol]
   Genes: (k141_58_27 and k141_58_28) or (k141_100_1 and k141_100_3 and k141_2_14) or (k141_100_2 and k141_100_3 and k141_2_13) or (k141_100_3 and k141_2_13 and k141_2_14) or (k141_58_27 and k141_58_28 and k141_58_29)

49. Nickle (Ni+2) ABC transporter (periplasm), EC 3.6.3.24
   ATP [cytosol] + H2O [cytosol] + Nickel [cytosol] => ADP [cytosol] + H+ [cytosol] + Nickel [periplasm] + Phosphate [cytosol]
   Genes: k141_13_12 or k141_151_4

50. Nickel transport via ABC system (uptake, periplasm), EC 3.6.3.24
   ATP [cytosol] + H2O [cytosol] + Nickel [periplasm] => ADP [cytosol] + H+ [cytosol] + Nickel [cytosol] + Phosphate [cytosol]
   Genes: k141_181_38 or k141_242_30 or k141_242_43 or k141_26_11 or (k141_133_3 and k141_242_43 and k141_26_11) or (k141_201_52 and k141_242_30 and k141_242_32)

51. Nickle (Ni+2) transport out via proton antiport (periplasm)
   H+ [periplasm] + Nickel [cytosol] => H+ [cytosol] + Nickel [periplasm]
   Genes: k141_168_21 or k141_75_22

52. Zinc (Zn+2) ABC transporter, efflux (periplasm), EC 3.6.3.5
   ATP [cytosol] + H2O [cytosol] + Zinc [cytosol] => ADP [cytosol] + H+ [cytosol] + Phosphate [cytosol] + Zinc [periplasm]
   Genes: k141_13_12 or k141_151_4 or k141_183_27

53. Zinc (Zn+2) transport via ABC system (periplasm), EC 3.6.3.5
   ATP [cytosol] + H2O [cytosol] + Zinc [periplasm] => ADP [cytosol] + H+ [cytosol] + Phosphate [cytosol] + Zinc [cytosol]
   Genes: k141_58_27 or (k141_100_3 and k141_2_14) or (k141_100_3 and k141_58_27) or (k141_220_65 and k141_58_27) or (k141_2_15 and k141_58_27) or (k141_58_27 and k141_58_28) or (k141_58_27 and k141_58_28 and k141_58_29)

54. Zinc (Zn+2) transport out via proton antiport (periplasm)
   H+ [periplasm] + Zinc [cytosol] => H+ [cytosol] + Zinc [periplasm]
   Genes: k141_168_21 or k141_75_22

Genes: k141_13_12, k141_151_4, k141_168_21, k141_75_22, k141_119_18, k141_183_27, k141_201_52, k141_242_30, k141_242_32, k141_167_17, k141_13_17, k141_242_31, k141_66_8, k141_220_73, k141_100_3, k141_2_13, k141_2_14, k141_100_4, k141_41_45, k141_220_65, k141_242_54, k141_72_3, k141_242_52, k141_64_6, k141_64_7, k141_64_8, k141_201_65, k141_196_2, k141_201_102, k141_120_33, k141_71_26, k141_121_60, k141_181_38, k141_220_41, k141_84_7, k141_58_27, k141_58_28, k141_100_1, k141_100_2, k141_58_29, k141_181_44, k141_242_43, k141_26_11, k141_133_3, k141_41_27, k141_41_24, k141_41_25, k141_13_28, k141_41_26, k141_120_55, k141_201_13, k141_133_9, k141_145_7, k141_156_25, k141_169_42, k141_169_56, k141_81_16, k141_121_43, k141_133_10, k141_220_76, k141_2_15

Subsystem: Inorganic Ion Transport and Metabolism